One subsystem of iSFxv_1172 (pascalaldo/bigg_models_data), a genome-scale metabolic model of an organism or community that the file does not name: 22 reactions and 23 genes.
The model file names no subsystems; reactions are grouped by the subsystem or pathway that their identifiers have in BiGG, VMH, KEGG or MetaCyc, so a group may be only a fragment of its pathway.

reaction | equation | compartment | EC | gene rule | PMID
Alanyl-tRNA synthetase | L-Alanine + ATP + tRNA(Ala) → L-Alanyl-tRNA(Ala) + AMP + Diphosphate | cytosol | 6.1.1.7 | SFxv_2985 | -
Arginyl-tRNA synthetase | L-Arginine + ATP + tRNA(Arg) → AMP + L-Arginyl-tRNA(Arg) + Diphosphate | cytosol | 6.1.1.19 | SFxv_2141 | -
Asparaginyl-tRNA synthetase | L-Asparagine + ATP + tRNA(Asn) → AMP + L-Asparaginyl-tRNA(Asn) + Diphosphate | cytosol | 6.1.1.22 | SFxv_1002 | -
Aspartyl-tRNA synthetase | L-Aspartate + ATP + tRNA(Asp) → AMP + L-Aspartyl-tRNA(Asp) + Diphosphate | cytosol | 6.1.1.12, 6.1.1.23 | SFxv_2100 | -
Cysteinyl-tRNA synthetase | ATP + L-Cysteine + tRNA(Cys) → AMP + L-Cysteinyl-tRNA(Cys) + Diphosphate | cytosol | 6.1.1.15, 6.1.1.16 | SFxv_0504 | -
Glutaminyl-tRNA synthetase | ATP + L-Glutamine + tRNA(Gln) → AMP + L-Glutaminyl-tRNA(Gln) + Diphosphate | cytosol | 6.1.1.18 | SFxv_0678 | -
Glycyl-tRNA synthetase | ATP + Glycine + tRNA(Gly) → AMP + Glycyl-tRNA(Gly) + Diphosphate | cytosol | 6.1.1.14 | SFxv_3926 and SFxv_3927 | -
Histidyl-tRNA synthetase | ATP + L-Histidine + tRNA(His) → AMP + L-Histidyl-tRNA(His) + Diphosphate | cytosol | 6.1.1.21 | SFxv_2815 | -
Isoleucyl-tRNA synthetase | ATP + L-Isoleucine + tRNA(Ile) → AMP + L-Isoleucyl-tRNA(Ile) + Diphosphate | cytosol | 6.1.1.5 | SFxv_0024 | -
Leucyl-tRNA synthetase | ATP + L-Leucine + tRNA(Leu) → AMP + L-Leucyl-tRNA(Leu) + Diphosphate | cytosol | 6.1.1.4 | SFxv_0706 | -
Lysyl-tRNA synthetase | ATP + L-Lysine + tRNA(Lys) → AMP + L-Lysine-tRNA (Lys) + Diphosphate | cytosol | 6.1.1.6 | SFxv_3154 | -
Methionyl-tRNA synthetase | ATP + L-Methionine + tRNA(Met) → AMP + L-Methionyl-tRNA (Met) + Diphosphate | cytosol | 6.1.1.10 | SFxv_2406 | -
Methionyl-tRNA formyltransferase | 10-Formyltetrahydrofolate + L-Methionyl-tRNA (Met) → N-Formylmethionyl-tRNA + H+ + 5,6,7,8-Tetrahydrofolate | cytosol | 2.1.2.9 | SFxv_3635 | -
Phenylalanyl-tRNA synthetase | ATP + L-Phenylalanine + tRNA(Phe) → AMP + L-Phenylalanyl-tRNA(Phe) + Diphosphate | cytosol | 6.1.1.20 | SFxv_1701 and SFxv_1700 | -
Prolyl-tRNA synthetase | ATP + L-Proline + tRNA(Pro) → AMP + Diphosphate + L-Prolyl-tRNA(Pro) | cytosol | 6.1.1.15 | SFxv_0195 | -
Seryl-tRNA synthetase | ATP + L-Serine + tRNA(Ser) → AMP + Diphosphate + L-Seryl-tRNA(Ser) | cytosol | 6.1.1.11 | SFxv_0922 | -
Seryl-tRNA synthetase (selenocystein) | ATP + L-Serine + tRNA(SeCys) → AMP + Diphosphate + L-Seryl-tRNA(Sec) | cytosol | 6.1.1.11 | SFxv_0922 | -
selenocysteine synthase | Selenophosphate + L-Seryl-tRNA(Sec) → H+ + Phosphate + L-Selenocysteinyl-tRNA(Sec) | cytosol | 2.9.1.1 | SFxv_3955 | -
Threonyl-tRNA synthetase | ATP + L-Threonine + tRNA(Thr) → AMP + Diphosphate + L-Threonyl-tRNA(Thr) | cytosol | 6.1.1.3 | SFxv_1696 | -
Tryptophanyl-tRNA synthetase | ATP + tRNA(Trp) + L-Tryptophan → AMP + Diphosphate + L-Tryptophanyl-tRNA(Trp) | cytosol | 6.1.1.2 | SFxv_3713 | -
tyrosyl-tRNA synthetase | ATP + tRNA(Tyr) + L-Tyrosine → AMP + Diphosphate + L-Tyrosyl-tRNA(Tyr) | cytosol | 6.1.1.1 | SFxv_1864 | -
Valyl-tRNA synthetase | ATP + tRNA(Val) + L-Valine → AMP + Diphosphate + L-Valyl-tRNA(Val) | cytosol | 6.1.1.9 | SFxv_4614 | -

Genes: SFxv_2985, SFxv_2141, SFxv_1002, SFxv_2100, SFxv_0504, SFxv_3635, SFxv_0678, SFxv_3926, SFxv_3927, SFxv_2815, SFxv_0024, SFxv_0706, SFxv_3154, SFxv_2406, SFxv_1701, SFxv_1700, SFxv_0195, SFxv_3955, SFxv_0922, SFxv_1696, SFxv_3713, SFxv_1864, SFxv_4614

Subsystem: tRNA charging